One subsystem of MegaModel for ASV00044;seqs=695095;samples=947 from 1 members (ModelSEED/MicrobiomeNotebooks), a genome-scale metabolic model of Ruminococcus sp. 5_1_39BFAA: 10 reactions and 6 genes.
The model file names no subsystems; reactions are grouped by the subsystem or pathway that their identifiers have in BiGG, VMH, KEGG or MetaCyc, so a group may be only a fragment of its pathway.

1. CDP-glycerol polyglycerophosphate glycerophosphotransferase
   N-Acetyl-beta-D-mannosaminyl-1,4-N-acetyl-D- glucosaminyldiphosphoundecaprenol + 45 CDPglycerol <-> 45 CMP + 45 H+ + Prenol-45n teichoic acid  (cytosol)
   MetaNetX MNXR28650

2. D-alanine-polyphosphoribitol ligase
   Prenol-45n teichoic acid + 45 D-alanine + 45 ATP -> Prenol-45n teichoic acid-alanine substituted + 45 AMP + 45 H2O + 45 Diphosphate  (cytosol)
   MetaNetX MNXR28649

3. Teichoic acid D-alanine substituted export
   Peptidoglycan polymer (n-1 subunits) + Prenol-45n teichoic acid-alanine substituted <-> glycerol teichoic acid (n=45), linked, D-ala substituted + Undecaprenyl phosphate  (cytosol)
   Genes: 457412.4.peg.2067 and 457412.4.peg.2068 and 457412.4.peg.283
   MetaNetX MNXR28654

4. Teichoic acid glucose substituted export
   Peptidoglycan polymer (n-1 subunits) + Prenol-45n teichoic acid-glucose substituted <-> glycerol teichoic acid (n=45), linked, glucose substituted + Undecaprenyl phosphate  (cytosol)
   Genes: 457412.4.peg.2067 and 457412.4.peg.2068 and 457412.4.peg.283
   MetaNetX MNXR28653

5. Teichoic acid unsubstituted export
   Peptidoglycan polymer (n-1 subunits) + Prenol-45n teichoic acid <-> glycerol teichoic acid (n=45), linked, unsubstituted + Undecaprenyl phosphate  (cytosol)
   Genes: 457412.4.peg.2067 and 457412.4.peg.2068 and 457412.4.peg.283
   MetaNetX MNXR28652

6. Polyglycerol-phosphate alpha-glucosyltransferase
   45 UDPglucose + Prenol-45n teichoic acid <-> Prenol-45n teichoic acid-glucose substituted + 45 H+ + 45 UDP  (cytosol)
   MetaNetX MNXR80491

7. Hexadecanoyl(palmitoyl)-glycerol-3-phosphate O-acyltransferase
   Glycerol 3-phosphate + fa6coa,Iso-C16:0 CoA Isohexadecanoyl-CoA <-> 1-hexadecanoyl-sn-glycerol 3-phosphate + CoA  (cytosol)
   Genes: 457412.4.peg.1143 and 457412.4.peg.504
   MetaNetX MNXR80496

8. Peptidoglycan subunit synthesis
   Peptidoglycan polymer (n-1 subunits) + H+ + Undecaprenyl-diphospho-N-acetylmuramoyl-(N-acetylglucosamine)-L-ala-D-glu-meso-2,6-diaminopimeloyl-D-ala-D-ala -> Peptidoglycan polymer (n subunits) + Undecaprenyl diphosphate + CO2  (cytosol)
   Genes: 457412.4.peg.1918
   MetaNetX MNXR67415

9. Tetradecanoyl-CoA(myristoyl)-glycerol-3-phosphate O-acyltransferase
   Glycerol 3-phosphate + Tetradecanoyl-CoA (n-C14:0CoA) <-> 1-tetradecanoyl-sn-glycerol 3-phosphate + CoA  (cytosol)
   Genes: 457412.4.peg.1143 and 457412.4.peg.504
   MetaNetX MNXR28660

10. Minor teichoic acid synthesis (n=30)
   30 UDP-N-acetyl-D-galactosamine(2-) + H2O + 30 UDPglucose <-> minor teichoic acid (acetylgalactosamine glucose phosphate, n=30) + 30 UDP + 30 UMP  (cytosol)
   MetaNetX MNXR84311

Subsystem: Cell wall biosynthesis